A KEGG organism pathway
Organism: Candidatus Odinarchaeum yellowstonii (Prokaryotes > Archaea > Odinarchaeota > Odinarchaeum)
Derived from the reference map by orthology, which does not show that the pathway is active here.
Only part of this genome's gene assignments is listed here.

## Reactions
- Oxaloacetate + Acetyl-CoA <=> Citrate. Citrate + CoA <=> Acetyl-CoA + H2O + Oxaloacetate (R00351, EC 2.3.3.5). Catalysed by 2-methylcitrate synthase: OdinLCB4_005335.
- Glyoxylate + L-Glutamate <=> 2-Oxoglutarate + Glycine. Glycine + 2-Oxoglutarate <=> Glyoxylate + L-Glutamate (R00372, EC 2.6.1.-). Catalysed by glyoxylate aminotransferase: OdinLCB4_006210.
- Glyoxylate <=> Glycine. L-Alanine + Glyoxylate <=> Pyruvate + Glycine (R00369, EC 2.6.1.-). Catalysed by glyoxylate aminotransferase: OdinLCB4_006210.
- Oxaloacetate + Propanoyl-CoA <=> 2-Methylcitrate. 2-Methylcitrate + CoA <=> Propanoyl-CoA + Oxaloacetate + H2O (R00931, EC 2.3.3.5). Catalysed by 2-methylcitrate synthase: OdinLCB4_005335.
- Acetate <=> Acetyl-CoA. ATP + Acetate + CoA <=> AMP + Diphosphate + Acetyl-CoA (R00235, EC 6.2.1.1). Catalysed by acetyl-CoA synthetase: acs (OdinLCB4_005710).
- D-Fructose 6-phosphate <=> D-Glucosamine 6-phosphate. L-Glutamine + D-Fructose 6-phosphate <=> L-Glutamate + D-Glucosamine 6-phosphate (R00768, EC 2.6.1.16). Catalysed by glutamine---fructose-6-phosphate transaminase (isomerizing): glmS (OdinLCB4_001920).
- UDP-N-acetyl-alpha-D-glucosamine <=> UDP-N-acetyl-D-mannosamine (R00420, EC 5.1.3.14). Catalysed by UDP-N-acetylglucosamine 2-epimerase (non-hydrolysing): wecB (OdinLCB4_004765).
- Acetate <=> Acetyl adenylate. ATP + Acetate <=> Diphosphate + Acetyl adenylate (R00316, EC 6.2.1.1). Catalysed by acetyl-CoA synthetase: acs.
- Acetyl adenylate <=> Acetyl-CoA. Acetyl adenylate + CoA <=> AMP + Acetyl-CoA (R00236, EC 6.2.1.1). Catalysed by acetyl-CoA synthetase: acs.
- (S)-Lactate <=> (R)-Lactate (R01450, EC 5.1.2.1). Catalysed by lactate racemase: larA (OdinLCB4_000080).
- Propanoate <=> Propanoyl-CoA. ATP + Propanoate + CoA <=> AMP + Diphosphate + Propanoyl-CoA (R00925, EC 6.2.1.1). Catalysed by acetyl-CoA synthetase: acs.

This pathway is Metabolic pathways - Candidatus Odinarchaeum yellowstonii.
KEGG pathway oyw01100
Class: Pathway map

## Modules complete in this genome
- UDP-ManNAcA biosynthesis, UDP-GlcNAc => UDP-ManNAcA (M01014)
